One subsystem of ecYeastGEM_HiT (SysBioChalmers/workshops), a genome-scale metabolic model of Saccharomyces cerevisiae S288C: 3 reactions and 3 genes.

1. beta-1,4 mannosyltransferase (No1)
   GDP-alpha-D-mannose + N,N'-diacetylchitobiosyldiphosphodolichol + 3.9179e-06 prot_P16661 → beta-D-mannosyldiacetylchitobiosyldiphosphodolichol + GDP  (cytoplasm)
   Genes: ALG1 [YBR110W]

2. dolichol kinase (No1)
   CTP + dolichol + 1.3889e-05 prot_P20048 → CDP + dolichyl phosphate + H+  (cytoplasm)
   Genes: SEC59 [YMR013C]

3. dolichyl-phosphate D-mannosyltransferase (No1)
   dolichyl phosphate [cytoplasm] + GDP-alpha-D-mannose [cytoplasm] + 3.9179e-06 prot_P14020 [cytoplasm] → dolichyl D-mannosyl phosphate [endoplasmic reticulum] + GDP [cytoplasm]
   Genes: DPM1 [YPR183W]

Subsystem: N-Glycan biosynthesis